8-amino-7-oxononanoate biosynthesis I in Diaphorobacter nitroreducens
Subsystem of Diaphorobacter-nitroreducens (paromita98/RECONSTRUCTION-OF-GENOME-SCALE-METABOLIC-MODEL), a genome-scale metabolic model of Diaphorobacter nitroreducens. It holds 58 reactions and 14 genes.

1. 6-Carboxyhexanoyl-CoA:L-alanine C-carboxyhexanoyltransferase (decarboxylating) (rxn02297_c0), EC 2.3.1.47
   H+ + L-Alanine + Pimeloyl-CoA -> CO2 + CoA + 8-Amino-7-oxononanoate  (cytosol)

2. Dodecanoyl-[acyl-carrier protein]:malonyl-CoA C-acyltransferase(decarboxylating, oxoacyl- and enoyl-reducing) (rxn05324_c0), EC 2.3.1.86
   H+ + NADH + (2E)-Dodecenoyl-[acp] -> NAD + Dodecanoyl-ACP  (cytosol)
   Genes: NZ_CP016278_1_2143657_2142218 or NZ_CP016278_1_2519788_2518397 or NZ_CP016278_1_291452_293074 or NZ_CP016278_1_3121059_3119557 or NZ_CP016278_1_3744512_3746128 or NZ_CP016278_1_676449_678056 or NZ_CP016278_1_863707_862931

3. dodecanoyl-[acyl-carrier-protein]:malonyl-[acyl-carrier-protein] C-acyltransferase (decarboxylating) (rxn05345_c0), EC 2.3.1.180
   H+ + Dodecanoyl-ACP + Malonyl-acyl-carrierprotein- -> CO2 + 3-oxotetradecanoyl-acp + ACP  (cytosol)
   Genes: NZ_CP016278_1_129987_130961 or NZ_CP016278_1_133138_134355 or NZ_CP016278_1_1539535_1540794 or NZ_CP016278_1_2143657_2142218 or NZ_CP016278_1_2519788_2518397 or NZ_CP016278_1_2683407_2682199 or NZ_CP016278_1_291452_293074 or NZ_CP016278_1_3121059_3119557 or NZ_CP016278_1_3744512_3746128 or NZ_CP016278_1_676449_678056

4. (3R)-3-Hydroxytetradecanoyl-[acyl-carrier-protein]:NADP+ oxidoreductase (rxn05342_c0), EC 2.3.1.86
   NADP + HMA <-> H+ + NADPH + 3-oxotetradecanoyl-acp  (cytosol)
   Genes: NZ_CP016278_1_131972_132709 or NZ_CP016278_1_2143657_2142218 or NZ_CP016278_1_2519788_2518397 or NZ_CP016278_1_291452_293074 or NZ_CP016278_1_3121059_3119557 or NZ_CP016278_1_3744512_3746128 or NZ_CP016278_1_676449_678056

5. (3R)-3-Hydroxybutanoyl-[acyl-carrier-protein] hydro-lyase (rxn05329_c0), EC 4.2.1.59, 4.2.1.58, 4.2.1.60, 4.2.1.61
   (R)-3-Hydroxybutanoyl-[acyl-carrier protein] -> H2O + But-2-enoyl-[acyl-carrier protein]  (cytosol)
   Genes: NZ_CP016278_1_1669303_1668869 or NZ_CP016278_1_2683943_2683434

6. Butyryl-[acyl-carrier protein]:malonyl-CoA C-acyltransferase(decarboxylating, oxoacyl- and enoyl-reducing) (rxn05322_c0), EC 2.3.1.86
   H+ + NADH + But-2-enoyl-[acyl-carrier protein] -> NAD + Butyryl-ACP  (cytosol)
   Genes: NZ_CP016278_1_2143657_2142218 or NZ_CP016278_1_2519788_2518397 or NZ_CP016278_1_291452_293074 or NZ_CP016278_1_3121059_3119557 or NZ_CP016278_1_3744512_3746128 or NZ_CP016278_1_676449_678056 or NZ_CP016278_1_863707_862931

7. butyryl-[acyl-carrier protein]:malonyl-[acyl-carrier-protein] C-acyltransferase (decarboxylating) (rxn05346_c0), EC 2.3.1.180
   H+ + Butyryl-ACP + Malonyl-acyl-carrierprotein- -> CO2 + 3-Oxohexanoyl-[acp] + ACP  (cytosol)
   Genes: NZ_CP016278_1_129987_130961 or NZ_CP016278_1_133138_134355 or NZ_CP016278_1_1539535_1540794 or NZ_CP016278_1_2143657_2142218 or NZ_CP016278_1_2519788_2518397 or NZ_CP016278_1_2683407_2682199 or NZ_CP016278_1_291452_293074 or NZ_CP016278_1_3121059_3119557 or NZ_CP016278_1_3744512_3746128 or NZ_CP016278_1_676449_678056

8. (3R)-3-Hydroxyhexanoyl-[acyl-carrier-protein]:NADP+ oxidoreductase (rxn05337_c0), EC 2.3.1.86
   NADP + D-3-Hydroxyhexanoyl-[acp] <-> H+ + NADPH + 3-Oxohexanoyl-[acp]  (cytosol)
   Genes: NZ_CP016278_1_131972_132709 or NZ_CP016278_1_2143657_2142218 or NZ_CP016278_1_2519788_2518397 or NZ_CP016278_1_291452_293074 or NZ_CP016278_1_3121059_3119557 or NZ_CP016278_1_3744512_3746128 or NZ_CP016278_1_676449_678056

9. 3-hydroxyacyl-[acyl-carrier-protein] dehydratase (n-C4:0) (rxn07981_c0), EC 4.2.1.59, 4.2.1.58, 4.2.1.60, 4.2.1.61
   (R)-3-Hydroxyacyl-[acyl-carrier protein] <-> H2O + But-2-enoyl-[acyl-carrier protein]  (cytosol)
   Genes: NZ_CP016278_1_1669303_1668869 or NZ_CP016278_1_2683943_2683434

10. (3R)-3-Hydroxybutanoyl-[acyl-carrier-protein] hydro-lyase (rxn05330_c0), EC 2.3.1.86
   D-3-Hydroxyhexanoyl-[acp] <-> H2O + (2E)-Hexenoyl-[acp]  (cytosol)
   Genes: NZ_CP016278_1_1669303_1668869 or NZ_CP016278_1_2143657_2142218 or NZ_CP016278_1_2519788_2518397 or NZ_CP016278_1_2683943_2683434 or NZ_CP016278_1_291452_293074 or NZ_CP016278_1_3121059_3119557 or NZ_CP016278_1_3744512_3746128 or NZ_CP016278_1_676449_678056

11. Hexanoyl-[acyl-carrier protein]:malonyl-CoA C-acyltransferase(decarboxylating, oxoacyl- and enoyl-reducing) (rxn05326_c0), EC 2.3.1.86
   H+ + NADH + (2E)-Hexenoyl-[acp] -> NAD + Hexanoyl-ACP  (cytosol)
   Genes: NZ_CP016278_1_2143657_2142218 or NZ_CP016278_1_2519788_2518397 or NZ_CP016278_1_291452_293074 or NZ_CP016278_1_3121059_3119557 or NZ_CP016278_1_3744512_3746128 or NZ_CP016278_1_676449_678056 or NZ_CP016278_1_863707_862931

12. hexanoyl-[acyl-carrier protein]:malonyl-[acyl-carrier-protein] C-acyltransferase (decarboxylating) (rxn05350_c0), EC 2.3.1.180
   H+ + Hexanoyl-ACP + Malonyl-acyl-carrierprotein- -> CO2 + 3-oxooctanoyl-acp + ACP  (cytosol)
   Genes: NZ_CP016278_1_129987_130961 or NZ_CP016278_1_133138_134355 or NZ_CP016278_1_1539535_1540794 or NZ_CP016278_1_2143657_2142218 or NZ_CP016278_1_2519788_2518397 or NZ_CP016278_1_2683407_2682199 or NZ_CP016278_1_291452_293074 or NZ_CP016278_1_3121059_3119557 or NZ_CP016278_1_3744512_3746128 or NZ_CP016278_1_676449_678056

13. (3R)-3-Hydroxyoctanoyl-[acyl-carrier-protein]:NADP+ oxidoreductase (rxn05341_c0), EC 2.3.1.86
   NADP + (R)-3-Hydroxyoctanoyl-[acyl-carrier protein] <-> H+ + NADPH + 3-oxooctanoyl-acp  (cytosol)
   Genes: NZ_CP016278_1_131972_132709 or NZ_CP016278_1_2143657_2142218 or NZ_CP016278_1_2519788_2518397 or NZ_CP016278_1_291452_293074 or NZ_CP016278_1_3121059_3119557 or NZ_CP016278_1_3744512_3746128 or NZ_CP016278_1_676449_678056

14. (3R)-3-Hydroxypalmitoyl-[acyl-carrier-protein] hydro-lyase (rxn05332_c0), EC 2.3.1.86
   R-3-hydroxypalmitoyl-acyl-carrierprotein- <-> H2O + (2E)-Hexadecenoyl-[acp]  (cytosol)
   Genes: NZ_CP016278_1_1669303_1668869 or NZ_CP016278_1_2143657_2142218 or NZ_CP016278_1_2519788_2518397 or NZ_CP016278_1_2683943_2683434 or NZ_CP016278_1_291452_293074 or NZ_CP016278_1_3121059_3119557 or NZ_CP016278_1_3744512_3746128 or NZ_CP016278_1_676449_678056

15. Hexadecanoyl-[acyl-carrier protein]:malonyl-CoA C-acyltransferase(decarboxylating, oxoacyl- and enoyl-reducing) (rxn05328_c0), EC 2.3.1.86
   H+ + NADH + (2E)-Hexadecenoyl-[acp] -> NAD + hexadecanoyl-acp  (cytosol)
   Genes: NZ_CP016278_1_2143657_2142218 or NZ_CP016278_1_2519788_2518397 or NZ_CP016278_1_291452_293074 or NZ_CP016278_1_3121059_3119557 or NZ_CP016278_1_3744512_3746128 or NZ_CP016278_1_676449_678056 or NZ_CP016278_1_863707_862931

16. trans hexadecenoyl-[acp] reductase (rxn08392_c0), EC 1.3.1.9
   H+ + NADH + (2E)-Hexadecenoyl-[acp] -> NAD + Palmitoyl-ACP  (cytosol)
   Genes: NZ_CP016278_1_863707_862931

17. 3-oxoacyl-[acyl-carrier-protein] synthase (n-C18:0) (rxn08001_c0), EC 2.3.1.41
   H+ + Malonyl-acyl-carrierprotein- + Palmitoyl-ACP -> CO2 + ACP + 3-Oxooctadecanoyl-[acyl-carrier protein]  (cytosol)
   Genes: NZ_CP016278_1_133138_134355 or NZ_CP016278_1_1539535_1540794 or NZ_CP016278_1_2683407_2682199

18. 3-oxoacyl-[acyl-carrier-protein] reductase (n-C18:0) (rxn07992_c0), EC 1.1.1.100
   H+ + NADPH + 3-Oxooctadecanoyl-[acyl-carrier protein] <-> NADP + R-3-Hydroxyoctadecanoyl-acyl-carrierprotein-  (cytosol)
   Genes: NZ_CP016278_1_131972_132709

19. 3-hydroxyacyl-[acyl-carrier-protein] dehydratase (n-C18:0) (rxn07979_c0), EC 4.2.1.59, 4.2.1.58, 4.2.1.60, 4.2.1.61
   R-3-Hydroxyoctadecanoyl-acyl-carrierprotein- -> H2O + trans-octadec-2-enoyl-[acyl-carrier protein]  (cytosol)
   Genes: NZ_CP016278_1_1669303_1668869 or NZ_CP016278_1_2683943_2683434

20. (3R)-3-Hydroxybutanoyl-[acyl-carrier-protein] hydro-lyase (rxn05334_c0), EC 2.3.1.86
   (R)-3-Hydroxyoctanoyl-[acyl-carrier protein] -> H2O + (2E)-Octenoyl-[acp]  (cytosol)
   Genes: NZ_CP016278_1_1669303_1668869 or NZ_CP016278_1_2143657_2142218 or NZ_CP016278_1_2519788_2518397 or NZ_CP016278_1_2683943_2683434 or NZ_CP016278_1_291452_293074 or NZ_CP016278_1_3121059_3119557 or NZ_CP016278_1_3744512_3746128 or NZ_CP016278_1_676449_678056

21. Octanoyl-[acyl-carrier protein]:malonyl-CoA C-acyltransferase(decarboxylating, oxoacyl- and enoyl-reducing) (rxn05325_c0), EC 2.3.1.86
   H+ + NADH + (2E)-Octenoyl-[acp] -> NAD + Octanoyl-ACP  (cytosol)
   Genes: NZ_CP016278_1_2143657_2142218 or NZ_CP016278_1_2519788_2518397 or NZ_CP016278_1_291452_293074 or NZ_CP016278_1_3121059_3119557 or NZ_CP016278_1_3744512_3746128 or NZ_CP016278_1_676449_678056 or NZ_CP016278_1_863707_862931

22. Octanoyl-[acyl-carrier protein]:malonyl-[acyl-carrier-protein] C-acyltransferase (decarboxylating) (rxn05343_c0), EC 2.3.1.180
   H+ + Octanoyl-ACP + Malonyl-acyl-carrierprotein- -> CO2 + 3-oxodecanoyl-acp + ACP  (cytosol)
   Genes: NZ_CP016278_1_129987_130961 or NZ_CP016278_1_133138_134355 or NZ_CP016278_1_1539535_1540794 or NZ_CP016278_1_2143657_2142218 or NZ_CP016278_1_2519788_2518397 or NZ_CP016278_1_2683407_2682199 or NZ_CP016278_1_291452_293074 or NZ_CP016278_1_3121059_3119557 or NZ_CP016278_1_3744512_3746128 or NZ_CP016278_1_676449_678056

23. (3R)-3-Hydroxydecanoyl-[acyl-carrier-protein]:NADP+ oxidoreductase (rxn05338_c0), EC 2.3.1.86
   H+ + NADPH + 3-oxodecanoyl-acp -> NADP + (R)-3-Hydroxydecanoyl-[acyl-carrier protein]  (cytosol)
   Genes: NZ_CP016278_1_131972_132709 or NZ_CP016278_1_2143657_2142218 or NZ_CP016278_1_2519788_2518397 or NZ_CP016278_1_291452_293074 or NZ_CP016278_1_3121059_3119557 or NZ_CP016278_1_3744512_3746128 or NZ_CP016278_1_676449_678056

24. (3R)-3-Hydroxybutanoyl-[acyl-carrier-protein] hydro-lyase (rxn05333_c0), EC 2.3.1.86
   (R)-3-Hydroxydecanoyl-[acyl-carrier protein] <-> H2O + (2E)-Decenoyl-[acp]  (cytosol)
   Genes: NZ_CP016278_1_1669303_1668869 or NZ_CP016278_1_2143657_2142218 or NZ_CP016278_1_2519788_2518397 or NZ_CP016278_1_2683943_2683434 or NZ_CP016278_1_291452_293074 or NZ_CP016278_1_3121059_3119557 or NZ_CP016278_1_3744512_3746128 or NZ_CP016278_1_676449_678056

25. Decanoyl-[acyl-carrier protein]:malonyl-CoA C-acyltransferase(decarboxylating, oxoacyl- and enoyl-reducing) (rxn05327_c0), EC 2.3.1.86
   H+ + NADH + (2E)-Decenoyl-[acp] -> NAD + Decanoyl-ACP  (cytosol)
   Genes: NZ_CP016278_1_2143657_2142218 or NZ_CP016278_1_2519788_2518397 or NZ_CP016278_1_291452_293074 or NZ_CP016278_1_3121059_3119557 or NZ_CP016278_1_3744512_3746128 or NZ_CP016278_1_676449_678056 or NZ_CP016278_1_863707_862931

26. Decanoyl-[acyl-carrier protein]:malonyl-[acyl-carrier-protein] C-acyltransferase (decarboxylating) (rxn05348_c0), EC 2.3.1.180
   H+ + Decanoyl-ACP + Malonyl-acyl-carrierprotein- -> CO2 + 3-oxododecanoyl-acp + ACP  (cytosol)
   Genes: NZ_CP016278_1_129987_130961 or NZ_CP016278_1_133138_134355 or NZ_CP016278_1_1539535_1540794 or NZ_CP016278_1_2143657_2142218 or NZ_CP016278_1_2519788_2518397 or NZ_CP016278_1_2683407_2682199 or NZ_CP016278_1_291452_293074 or NZ_CP016278_1_3121059_3119557 or NZ_CP016278_1_3744512_3746128 or NZ_CP016278_1_676449_678056

27. (3R)-3-Hydroxydodecanoyl-[acyl-carrier-protein]:NADP+ oxidoreductase (rxn05340_c0), EC 2.3.1.86
   NADP + D-3-Hydroxydodecanoyl-[acp] <-> H+ + NADPH + 3-oxododecanoyl-acp  (cytosol)
   Genes: NZ_CP016278_1_131972_132709 or NZ_CP016278_1_2143657_2142218 or NZ_CP016278_1_2519788_2518397 or NZ_CP016278_1_291452_293074 or NZ_CP016278_1_3121059_3119557 or NZ_CP016278_1_3744512_3746128 or NZ_CP016278_1_676449_678056

28. (3R)-3-Hydroxypalmitoyl-[acyl-carrier-protein] hydro-lyase (rxn05335_c0), EC 2.3.1.86
   HMA <-> H2O + (2E)-Tetradecenoyl-[acp]  (cytosol)
   Genes: NZ_CP016278_1_1669303_1668869 or NZ_CP016278_1_2143657_2142218 or NZ_CP016278_1_2519788_2518397 or NZ_CP016278_1_2683943_2683434 or NZ_CP016278_1_291452_293074 or NZ_CP016278_1_3121059_3119557 or NZ_CP016278_1_3744512_3746128 or NZ_CP016278_1_676449_678056

29. Tetradecanoyl-[acyl-carrier protein]:malonyl-CoA C-acyltransferase(decarboxylating, oxoacyl- and enoyl-reducing) (rxn05323_c0), EC 2.3.1.86
   H+ + NADH + (2E)-Tetradecenoyl-[acp] -> NAD + Myristoyl-ACP  (cytosol)
   Genes: NZ_CP016278_1_2143657_2142218 or NZ_CP016278_1_2519788_2518397 or NZ_CP016278_1_291452_293074 or NZ_CP016278_1_3121059_3119557 or NZ_CP016278_1_3744512_3746128 or NZ_CP016278_1_676449_678056 or NZ_CP016278_1_863707_862931

30. Tetradecanoyl-[acyl-carrier protein]:malonyl-[acyl-carrier-protein] C-acyltransferase (decarboxylating) (rxn05344_c0), EC 2.3.1.180
   H+ + Myristoyl-ACP + Malonyl-acyl-carrierprotein- -> CO2 + 3-oxohexadecanoyl-acp + ACP  (cytosol)
   Genes: NZ_CP016278_1_129987_130961 or NZ_CP016278_1_133138_134355 or NZ_CP016278_1_1539535_1540794 or NZ_CP016278_1_2143657_2142218 or NZ_CP016278_1_2519788_2518397 or NZ_CP016278_1_2683407_2682199 or NZ_CP016278_1_291452_293074 or NZ_CP016278_1_3121059_3119557 or NZ_CP016278_1_3744512_3746128 or NZ_CP016278_1_676449_678056

31. (3R)-3-Hydroxypalmitoyl-[acyl-carrier-protein]:NADP+ oxidoreductase (rxn05336_c0), EC 2.3.1.86
   NADP + R-3-hydroxypalmitoyl-acyl-carrierprotein- <-> H+ + NADPH + 3-oxohexadecanoyl-acp  (cytosol)
   Genes: NZ_CP016278_1_131972_132709 or NZ_CP016278_1_2143657_2142218 or NZ_CP016278_1_2519788_2518397 or NZ_CP016278_1_291452_293074 or NZ_CP016278_1_3121059_3119557 or NZ_CP016278_1_3744512_3746128 or NZ_CP016278_1_676449_678056

32. (3R)-3-Hydroxybutanoyl-[acyl-carrier protein]:NADP+ oxidoreductase (rxn05339_c0), EC 2.3.1.86
   NADP + (R)-3-Hydroxybutanoyl-[acyl-carrier protein] <-> H+ + NADPH + Acetoacetyl-ACP  (cytosol)
   Genes: NZ_CP016278_1_131972_132709 or NZ_CP016278_1_2143657_2142218 or NZ_CP016278_1_2519788_2518397 or NZ_CP016278_1_291452_293074 or NZ_CP016278_1_3121059_3119557 or NZ_CP016278_1_3744512_3746128 or NZ_CP016278_1_676449_678056

33. acyl-[acyl-carrier-protein]:NAD+ oxidoreductase (rxn05994_c0), EC 1.3.1.9
   H+ + NADH + trans-2,3-Dehydroacyl-[acyl-carrier protein] -> NAD + Acyl-[acyl-carrier protein]  (cytosol)
   Genes: NZ_CP016278_1_863707_862931

34. (3R)-3-Hydroxypalmitoyl-[acyl-carrier protein] hydro-lyase (rxn06698_c0), EC 4.2.1.59, 4.2.1.58, 4.2.1.60, 4.2.1.61
   R-3-hydroxypalmitoyl-acyl-carrierprotein- <-> H2O + 2-Hexadecenoyl-[acyl-carrier protein]  (cytosol)
   Genes: NZ_CP016278_1_1669303_1668869 or NZ_CP016278_1_2683943_2683434

35. rxn07579 (rxn07579_c0), EC 1.3.1.9
   H+ + NADH + (2E)-Octadecenoyl-[acp] -> NAD + Stearoyl-[acyl-carrier protein]  (cytosol)
   Genes: NZ_CP016278_1_863707_862931

36. 3-oxoacyl-[acyl-carrier-protein] synthase (n-C12:1) (rxn07997_c0), EC 2.3.1.41
   H+ + Malonyl-acyl-carrierprotein- + cis-dec-3-enoyl-[acyl-carrier protein] -> CO2 + ACP + 3-oxo-cis-dodec-5-enoyl-[acyl-carrier protein]  (cytosol)
   Genes: NZ_CP016278_1_133138_134355 or NZ_CP016278_1_1539535_1540794 or NZ_CP016278_1_2683407_2682199

37. 3-oxoacyl-[acyl-carrier-protein] reductase (n-C12:1) (rxn07987_c0), EC 1.1.1.100
   H+ + NADPH + 3-oxo-cis-dodec-5-enoyl-[acyl-carrier protein] <-> NADP + (R)-3-hydroxy-cis-dodec-5-enoyl-[acyl-carrier protein]  (cytosol)
   Genes: NZ_CP016278_1_131972_132709

38. 3-hydroxyacyl-[acyl-carrier-protein] dehydratase (n-C12:1) (rxn07976_c0), EC 4.2.1.59, 4.2.1.58, 4.2.1.60, 4.2.1.61
   (R)-3-hydroxy-cis-dodec-5-enoyl-[acyl-carrier protein] -> H2O + trans-3-cis-5-dodecenoyl-[acyl-carrier protein]  (cytosol)
   Genes: NZ_CP016278_1_1669303_1668869 or NZ_CP016278_1_2683943_2683434

39. enoyl-[acyl-carrier-protein] reductase (NADH) (n-C12:1) (rxn08386_c0), EC 1.3.1.9
   H+ + NADH + trans-3-cis-5-dodecenoyl-[acyl-carrier protein] <-> NAD + cis-dodec-5-enoyl-[acyl-carrier protein]  (cytosol)
   Genes: NZ_CP016278_1_863707_862931

40. 3-oxoacyl-[acyl-carrier-protein] synthase (n-C14:1) (rxn07998_c0), EC 2.3.1.41
   H+ + Malonyl-acyl-carrierprotein- + cis-dodec-5-enoyl-[acyl-carrier protein] -> CO2 + ACP + 3-oxo-cis-myristol-7-eoyl-[acyl-carrier protein]  (cytosol)
   Genes: NZ_CP016278_1_133138_134355 or NZ_CP016278_1_1539535_1540794 or NZ_CP016278_1_2683407_2682199

41. 3-oxoacyl-[acyl-carrier-protein] reductase (n-C14:1) (rxn07989_c0), EC 1.1.1.100
   H+ + NADPH + 3-oxo-cis-myristol-7-eoyl-[acyl-carrier protein] <-> NADP + (R)-3-hydroxy-cis-myristol-7-eoyl-[acyl-carrier protein]  (cytosol)
   Genes: NZ_CP016278_1_131972_132709

42. 3-hydroxyacyl-[acyl-carrier-protein] dehydratase (n-C14:1) (rxn07977_c0), EC 4.2.1.59, 4.2.1.58, 4.2.1.60, 4.2.1.61
   (R)-3-hydroxy-cis-myristol-7-eoyl-[acyl-carrier protein] -> H2O + trans-3-cis-7-myristoleoyl-[acyl-carrier protein]  (cytosol)
   Genes: NZ_CP016278_1_1669303_1668869 or NZ_CP016278_1_2683943_2683434

43. enoyl-[acyl-carrier-protein] reductase (NADH) (n-C14:1) (rxn08390_c0), EC 1.3.1.9
   H+ + NADH + trans-3-cis-7-myristoleoyl-[acyl-carrier protein] <-> NAD + Tetradecenoyl-ACP  (cytosol)
   Genes: NZ_CP016278_1_863707_862931

44. 3-oxoacyl-[acyl-carrier-protein] synthase (n-C16:1) (rxn08000_c0), EC 2.3.1.41
   H+ + Malonyl-acyl-carrierprotein- + Tetradecenoyl-ACP -> CO2 + ACP + 3-oxo-cis-palm-9-eoyl-[acyl-carrier protein]  (cytosol)
   Genes: NZ_CP016278_1_133138_134355 or NZ_CP016278_1_1539535_1540794 or NZ_CP016278_1_2683407_2682199

45. 3-oxoacyl-[acyl-carrier-protein] reductase (n-C16:1) (rxn07991_c0), EC 1.1.1.100
   H+ + NADPH + 3-oxo-cis-palm-9-eoyl-[acyl-carrier protein] <-> NADP + (R)-3-hydroxy-cis-palm-9-eoyl-[acyl-carrier protein]  (cytosol)
   Genes: NZ_CP016278_1_131972_132709

46. 3-hydroxyacyl-[acyl-carrier-protein] dehydratase (n-C16:1) (rxn07978_c0), EC 4.2.1.59, 4.2.1.58, 4.2.1.60, 4.2.1.61
   (R)-3-hydroxy-cis-palm-9-eoyl-[acyl-carrier protein] -> H2O + trans-3-cis-9-palmitoleoyl-[acyl-carrier protein]  (cytosol)
   Genes: NZ_CP016278_1_1669303_1668869 or NZ_CP016278_1_2683943_2683434

47. enoyl-[acyl-carrier-protein] reductase (NADH) (n-C16:1) (rxn08394_c0), EC 1.3.1.9
   H+ + NADH + trans-3-cis-9-palmitoleoyl-[acyl-carrier protein] <-> NAD + Hexadecenoyl-ACP  (cytosol)
   Genes: NZ_CP016278_1_863707_862931

48. 3-oxoacyl-[acyl-carrier-protein] synthase (n-C18:1) (rxn08002_c0), EC 2.3.1.41
   H+ + Malonyl-acyl-carrierprotein- + Hexadecenoyl-ACP -> CO2 + ACP + 3-oxo-cis-vacc-11-enoyl-[acyl-carrier protein]  (cytosol)
   Genes: NZ_CP016278_1_133138_134355 or NZ_CP016278_1_1539535_1540794 or NZ_CP016278_1_2683407_2682199

49. 3-oxoacyl-[acyl-carrier-protein] reductase (n-C18:1) (rxn07993_c0), EC 1.1.1.100
   H+ + NADPH + 3-oxo-cis-vacc-11-enoyl-[acyl-carrier protein] <-> NADP + (R)-3-hydroxy-cis-vacc-11-enoyl-[acyl-carrier protein]  (cytosol)
   Genes: NZ_CP016278_1_131972_132709

50. 3-hydroxyacyl-[acyl-carrier-protein] dehydratase (n-C18:1) (rxn07980_c0), EC 4.2.1.59, 4.2.1.58, 4.2.1.60, 4.2.1.61
   (R)-3-hydroxy-cis-vacc-11-enoyl-[acyl-carrier protein] -> H2O + trans-3-cis-11-vacceoyl-[acyl-carrier protein]  (cytosol)
   Genes: NZ_CP016278_1_1669303_1668869 or NZ_CP016278_1_2683943_2683434

51. enoyl-[acyl-carrier-protein] reductase (NADH) (n-C18:1) (rxn08398_c0), EC 1.3.1.9
   H+ + NADH + trans-3-cis-11-vacceoyl-[acyl-carrier protein] <-> NAD + Octadecenoyl-ACP  (cytosol)
   Genes: NZ_CP016278_1_863707_862931

52. b-ketoacyl synthetase (Iso-C14:0) (rxn13667_c0), EC 2.3.1.41
   12 H+ + 8 NADPH + 4 Malonyl-acyl-carrierprotein- + Iso-C6:0 ACP -> 4 H2O + 4 CO2 + 8 NADP + 4 ACP + Iso-C14:0 ACP  (cytosol)
   Genes: NZ_CP016278_1_133138_134355 or NZ_CP016278_1_1539535_1540794 or NZ_CP016278_1_2683407_2682199

53. b-ketoacyl synthetase (Iso-C15:0) (rxn13668_c0), EC 2.3.1.41
   12 H+ + 8 NADPH + 4 Malonyl-acyl-carrierprotein- + Iso-C7:0 ACP -> 4 H2O + 4 CO2 + 8 NADP + 4 ACP + iso-C15:0 ACP  (cytosol)
   Genes: NZ_CP016278_1_133138_134355 or NZ_CP016278_1_1539535_1540794 or NZ_CP016278_1_2683407_2682199

54. b-ketoacyl synthetase (C15:0) (rxn13669_c0), EC 2.3.1.41
   15 H+ + 10 NADPH + 5 Malonyl-acyl-carrierprotein- + Fatty Acid (n-C5:0 ACP) -> 5 H2O + 5 CO2 + 10 NADP + 5 ACP + pentadecanoyl-ACP (n-C15:0ACP)  (cytosol)
   Genes: NZ_CP016278_1_133138_134355 or NZ_CP016278_1_1539535_1540794 or NZ_CP016278_1_2683407_2682199

55. b-ketoacyl synthetase (Iso-C16:0) (rxn13671_c0), EC 2.3.1.41
   15 H+ + 10 NADPH + 5 Malonyl-acyl-carrierprotein- + Iso-C6:0 ACP -> 5 H2O + 5 CO2 + 10 NADP + 5 ACP + Iso-C16:0 ACP  (cytosol)
   Genes: NZ_CP016278_1_133138_134355 or NZ_CP016278_1_1539535_1540794 or NZ_CP016278_1_2683407_2682199

56. b-ketoacyl synthetase (C17:0) (rxn13673_c0), EC 2.3.1.41
   18 H+ + 12 NADPH + 6 Malonyl-acyl-carrierprotein- + Fatty Acid (n-C5:0 ACP) -> 6 H2O + 6 CO2 + 12 NADP + 6 ACP + heptadecanoyl-ACP (n-C17:0ACP)  (cytosol)
   Genes: NZ_CP016278_1_133138_134355 or NZ_CP016278_1_1539535_1540794 or NZ_CP016278_1_2683407_2682199

57. MALONYL-ACPDECARBOX-RXN (rxn27984_c0), EC 2.3.1.41
   H+ + Malonyl-acyl-carrierprotein- -> CO2 + Acetyl-ACP  (cytosol)
   Genes: NZ_CP016278_1_133138_134355 or NZ_CP016278_1_1539535_1540794 or NZ_CP016278_1_2683407_2682199

58. Acyl-[acyl-carrier-protein]:malonyl-[acyl-carrier-protein] C-acyltransferase (decarboxylating) (rxn05347_c0), EC 2.3.1.180
   H+ + Malonyl-acyl-carrierprotein- + Acetyl-ACP -> CO2 + Acetoacetyl-ACP + ACP  (cytosol)
   Genes: NZ_CP016278_1_129987_130961 or NZ_CP016278_1_133138_134355 or NZ_CP016278_1_1539535_1540794 or NZ_CP016278_1_2143657_2142218 or NZ_CP016278_1_2519788_2518397 or NZ_CP016278_1_2683407_2682199 or NZ_CP016278_1_291452_293074 or NZ_CP016278_1_3121059_3119557 or NZ_CP016278_1_3744512_3746128 or NZ_CP016278_1_676449_678056